Ubiquinone and other terpenoid-quinone biosynthesis in Campylobacter coli
Subsystem of 195.3313 (emmamglass/Bacterial_Pathogens_GENRE_Database), a genome-scale metabolic model of Campylobacter coli. It holds 19 reactions and 17 genes.
The model file names no subsystems; reactions are grouped by the subsystem or pathway that their identifiers have in BiGG, VMH, KEGG or MetaCyc, so a group may be only a fragment of its pathway.
The model names genes by KEGG entries, such as tos:Theos_1987. These are probably homologs, not this organism's own genes.

1. R08774, EC 2.1.1.201
   S-Adenosyl-L-methionine + 2-Polyprenyl-6-methoxy-1,4-benzoquinone <-> 2-Polyprenyl-3-methyl-6-methoxy-1,4-benzoquinone + S-Adenosyl-homocysteine + H+  (cytosol)
   Genes: tos:Theos_1987 or ccc:G157_07025 or sted:SPTER_03210

2. S-Adenosyl-L-Methione:Demethylmenaquinone Methyltransferase, EC 2.1.1.163
   2dmmq7 + S-Adenosyl-L-methionine <-> mql7 + S-Adenosyl-homocysteine + H+  (cytosol)
   Genes: tos:Theos_1987 or ccc:G157_07025 or sted:SPTER_03210

3. S-adenosyl-L-methione:demethylmenaquinol methyltransferase, EC 2.1.1.163
   Demethylmenaquinol + S-Adenosyl-L-methionine <-> Menaquinol + S-Adenosyl-homocysteine + H+  (cytosol)
   Genes: tos:Theos_1987 or ccc:G157_07025 or sted:SPTER_03210

4. R05614, EC 2.1.1.64
   2-Octaprenyl-3-methyl-5-hydroxy-6-methoxy-1,4-benzoquinone + S-Adenosyl-L-methionine <-> Ubiquinone-8 + S-Adenosyl-homocysteine + 3 H+  (cytosol)
   Genes: csf:CSUB8523_0044 or cij:WG74_04900 or dno:DNO_0538

5. S-Adenosyl-L-Methionine:3-(All-Trans-Octaprenyl)Benzene-1,2-Diol 2-O-Methyltransferase, EC 2.1.1.222
   2-Octaprenyl-6-hydroxyphenol + S-Adenosyl-L-methionine <-> 2-Octaprenyl-6-methoxyphenol + S-Adenosyl-homocysteine + H+  (cytosol)
   Genes: csf:CSUB8523_0044 or cij:WG74_04900 or dno:DNO_0538

6. S-Adenosyl-L-Methionine:3-Polyprenylcatechol 1-O-Methyltransferase;, EC 2.1.1.-, 2.1.1.222
   3-Polyprenylcatechol + S-Adenosyl-L-methionine <-> 2-Polyprenyl-6-methoxyphenol + S-Adenosyl-homocysteine + H+  (cytosol)
   Genes: csf:CSUB8523_0044 or cij:WG74_04900 or dno:DNO_0538

7. R08781, EC 2.1.1.114, 2.1.1.64
   2-Polyprenyl-3-methyl-5-hydroxy-6-methoxy-1,4-benzoquinone + S-Adenosyl-L-methionine <-> Q + S-Adenosyl-homocysteine  (cytosol)
   Genes: csf:CSUB8523_0044 or cij:WG74_04900 or dno:DNO_0538

8. Nadh:Menaquinone Oxidoreductase, EC 1.6.5.2
   NADH + H+ + mql7 <-> NAD + Menaquinol  (cytosol)
   Genes: asip:AQUSIP_23710 or bcz:BCE33L3128

9. rxn03397_c, EC 2.1.1.201
   2-Octaprenyl-6-methoxy-1,4-benzoquinone + S-Adenosyl-L-methionine -> 2-Octaprenyl-3-methyl-6-methoxy-1,4-benzoquinone + S-Adenosyl-homocysteine + H+  (cytosol)
   Genes: tos:Theos_1987 or ccc:G157_07025 or sted:SPTER_03210

10. rxn04674, EC 2.1.1.163
   Demethylphylloquinone + S-Adenosyl-L-methionine -> Vitamin K1 + S-Adenosyl-homocysteine + H+  (cytosol)
   Genes: tos:Theos_1987 or ccc:G157_07025 or sted:SPTER_03210

11. Nadh:Phylloquinone Oxidoreductase, EC 1.6.5.2
   Vitamin K1 + AH2 <-> Phytonadiol + A  (cytosol)
   Genes: asip:AQUSIP_23710 or bcz:BCE33L3128

12. 4-hydroxy-3-polyprenylbenzoate carboxy-lyase, EC 4.1.1.-
   2-Polyprenylphenol + CO2 <-> 4-Hydroxy-3-polyprenylbenzoate + H+  (cytosol)
   Genes: ccq:N149_0535 or ccc:G157_05080

13. Polyisopentenylpyrolinate:4-hydroxybenzoate nonaprenyltransferase, EC 2.5.1.-, 2.5.1.39
   Polyprenyl diphosphate + 4-Hydroxybenzoate <-> PPi + H+ + 4-Hydroxy-3-polyprenylbenzoate  (cytosol)
   Genes: ccoi:YSU_08065

14. Tyrosine Transaminase, EC 2.6.1.1, 2.6.1.5, 2.6.1.57
   L-Tyrosine + 2-Oxoglutarate <-> p-hydroxyphenylpyruvate + L-Glutamate  (cytosol)
   Genes: ccc:G157_05110 or ccc:G157_07065

15. 4-Hydroxybenzoyl-CoA hydrolase, EC 3.1.2.23
   4-Hydroxybenzoyl-CoA + H2O -> 4-Hydroxybenzoate + CoA + H+  (cytosol)
   Genes: ebh:BSEPE_1076

16. All-Trans-Octaprenyl-Diphosphate:4-Hydroxybenzoate 3-Octaprenyltransferase, EC 2.5.1.-, 2.5.1.39
   4-Hydroxybenzoate + Farnesylfarnesylgeraniol -> PPi + H+ + 3-Octaprenyl-4-hydroxybenzoate  (cytosol)
   Genes: ccoi:YSU_08065

17. RXN-2562, EC 2.1.1.95
   delta-Tocopherol + S-Adenosyl-L-methionine -> beta-Tocopherol + S-Adenosyl-homocysteine + H+  (cytosol)
   Genes: cwa:CwatDRAFT_0798

18. S-adenosyl-L-methionine:gamma-tocopherol 5-O-methyltransferase, EC 2.1.1.95
   gamma-Tocopherol + S-Adenosyl-L-methionine -> Vitamin E + S-Adenosyl-homocysteine + H+  (cytosol)
   Genes: cwa:CwatDRAFT_0798

19. R08588, EC 1.21.-.-
   Dehypoxanthine futalosine -> Cyclic de-hypoxanthine futalosine + 2 H+  (cytosol)
   Genes: tmai:FVE67_02820 or ccq:N149_0459

Genes: tos:Theos_1987, ccc:G157_07025, sted:SPTER_03210, ccq:N149_0535, ccc:G157_05080, csf:CSUB8523_0044, cij:WG74_04900, dno:DNO_0538, ccc:G157_05110, ccc:G157_07065, ebh:BSEPE_1076, cwa:CwatDRAFT_0798, ccoi:YSU_08065, tmai:FVE67_02820, ccq:N149_0459, asip:AQUSIP_23710, bcz:BCE33L3128